One subsystem of Path2Models BMID000000141802, a genome-scale metabolic model of Yersinia pestis KIM10+: 26 reactions and 25 genes.
The model assigns no subsystems; reactions are grouped by the KEGG pathway of their KEGG reaction, so a group may be only a fragment of its pathway. Arrows are two-way because the pipeline did not curate directions.

1. alpha-D-Glucose 6-phosphate ketol-isomerase, EC 5.3.1.9
   beta-D-fructofuranose 6-phosphate(2-) <=> alpha-D-glucose 6-phosphate(2-)  (intracellular)
   Genes: y0024
   KEGG R02740

2. alpha-D-Glucose 1-phosphate 1,6-phosphomutase, EC 5.4.2.10, 5.4.2.2, 5.4.2.5, 5.4.2.6, 5.4.2.8
   alpha-D-glucose 6-phosphate(2-) <=> alpha-D-glucose 1-phosphate(2-)  (intracellular)
   Genes: y1258
   KEGG R00959

3. UTP:alpha-D-glucose-1-phosphate uridylyltransferase, EC 2.7.7.9
   H(+) + diphosphate(3-) + UDP-D-glucose(2-) <=> H(+) + UTP (3-) + alpha-D-glucose 1-phosphate(2-)  (intracellular)
   Genes: y2630 or y2631
   KEGG R00289

4. UDP-glucose glucophosphohydrolase, EC 3.6.1.45, 3.6.1.8, 3.6.1.9
   H2O + UDP-D-glucose(2-) <=> 2 H(+) + UMP(2-) + alpha-D-glucose 1-phosphate(2-)  (intracellular)
   Genes: y0812
   KEGG R00287

5. CTP:alpha-D-glucose-1-phosphate cytidylyltransferase, EC 2.7.7.33
   H(+) + diphosphate(3-) + CDP-D-glucose(2-) <=> H(+) + CTP(3-) + alpha-D-glucose 1-phosphate(2-)  (intracellular)
   Genes: y1068
   KEGG R00956

6. ATP:alpha-D-glucose-1-phosphate adenylyltransferase, EC 2.7.7.27
   H(+) + ATP + alpha-D-glucose 1-phosphate(2-) <=> diphosphate(3-) + ADP-D-glucose  (intracellular)
   Genes: y3888
   KEGG R00948

7. ADP-glucose:1,4-alpha-D-glucan 4-alpha-D-glucosyltransferase, EC 2.4.1.21
   linear maltodextrin + ADP <=> ADP-D-glucose + linear maltodextrin  (intracellular)
   Genes: y3889
   KEGG R02421, R06049

8. 1,4-alpha-D-Glucan:1,4-alpha-D-glucan 6-alpha-D-(1,4-alpha-D-glucano)-transferase, EC 2.4.1.18
   linear maltodextrin <=> starch  (intracellular)
   Genes: y3886
   KEGG R02110, R06186

9. 1,4-alpha-D-Glucan glucanohydrolase, EC 3.2.1.1
   starch <=> starch + H2O  (intracellular)
   Genes: y4097
   KEGG R02108, R06209

10. 1,4-alpha-D-Glucan:orthophosphate alpha-D-glucosyltransferase, EC 2.4.1.1
   linear maltodextrin + alpha-D-glucose 1-phosphate(2-) <=> starch + phosphate  (intracellular)
   Genes: y3890
   KEGG R02111, R06185

11. R09995
   alpha,alpha-trehalose <=> starch  (intracellular)
   Genes: y3887
   KEGG R09995

12. 1,4-alpha-D-Glucan:1,4-alpha-D-glucan 4-alpha-D-glycosyltransferase, EC 2.4.1.25
   maltose <=> D-glucopyranose + linear maltodextrin  (intracellular)
   Genes: y3902 or y0983 or y3233
   KEGG R05196, R06069

13. alpha,alpha-Trehalose-6-phosphate phosphoglucohydrolase, EC 3.2.1.122, 3.2.1.93
   H2O + alpha,alpha-trehalose 6-phosphate(2-) <=> D-glucopyranose + beta-D-glucose 6-phosphate(2-)  (intracellular)
   Genes: y0167
   KEGG R00837, R06113

14. ATP:alpha-D-glucose 6-phosphotransferase, EC 2.7.1.1, 2.7.1.2
   H(+) + alpha-D-glucose 6-phosphate(2-) + ADP <=> ATP + alpha-D-glucose  (intracellular)
   Genes: y1505
   KEGG R01786

15. sucrose alpha-glucohydrolase, EC 3.2.1.20, 3.2.1.21, 3.2.1.22, 3.2.1.26, 3.2.1.48
   sucrose + H2O <=> beta-D-fructofuranose + alpha-D-glucose  (intracellular)
   Genes: y0983 or y3233
   KEGG R00802, R06088

16. D-Glucoside glucohydrolase, EC 3.2.1.21
   H2O + D-glucoside <=> a primary alcohol + alpha-D-glucose  (intracellular)
   Genes: y1128 or y3562
   KEGG R03527

17. maltose glucohydrolase, EC 3.2.1.20
   maltose + H2O <=> 2 alpha-D-glucose  (intracellular)
   Genes: y0983 or y3233 or y3902
   KEGG R00028, R06084

18. alpha-D-Glucose 6-phosphate phosphohydrolase, EC 3.1.3.9
   H2O + alpha-D-glucose 6-phosphate(2-) <=> phosphate + alpha-D-glucose  (intracellular)
   Genes: y1505
   KEGG R01788

19. ATP:D-fructose 6-phosphotransferase, EC 2.7.1.1, 2.7.1.4
   H(+) + ADP + beta-D-fructofuranose 6-phosphate(2-) <=> beta-D-fructofuranose + ATP  (intracellular)
   Genes: y0975
   KEGG R00760, R00867

20. UDP-glucose:NAD+ 6-oxidoreductase, EC 1.1.1.22
   H2O + UDP-D-glucose(2-) + 2 NAD(+) <=> 3 H(+) + 2 NADH(2-) + UDP-alpha-D-glucuronate(3-)  (intracellular)
   Genes: y2147
   KEGG R00286

21. Pectin pectylhydrolase, EC 3.1.1.11
   H2O + a pectin <=> methanol + Pectate  (intracellular)
   Genes: y3757
   KEGG R02362, R06250

22. R02780, EC 2.7.1.69
   2 H(+) + alpha,alpha-trehalose 6-phosphate(2-) + Protein histidine <=> alpha,alpha-trehalose + Protein N(pi)-phospho-L-histidine  (intracellular)
   Genes: y0166 or y1485
   KEGG R02780, R06229

23. Protein-N(pai)-phosphohistidine:sugar N(pai)-phosphotransferase, EC 2.7.1.69
   2 H(+) + maltose 6'-phosphate(2-) + Protein histidine <=> maltose + Protein N(pi)-phospho-L-histidine  (intracellular)
   Genes: y1485
   KEGG R04111, R06236

24. 1,4-beta-D-Glucan glucohydrolase, EC 3.2.1.21
   H2O + Cellulose <=> beta-D-glucose + Cellulose  (intracellular)
   Genes: y1128 or y3562
   KEGG R02887, R06077

25. cellobiose glucohydrolase, EC 3.2.1.21
   H2O + cellobiose <=> 2 beta-D-glucose  (intracellular)
   Genes: y1128 or y3562
   KEGG R00026

26. 1,4-(1,3;1,4)-beta-D-Glucan 4-glucanohydrolase, EC 3.2.1.4, 3.2.1.91
   H2O + Cellulose <=> cellobiose + Cellulose  (intracellular)
   Genes: y3831
   KEGG R02886

Genes: y0024, y1258, y1505, y2630, y2631, y2147, y3757, y0975, y0812, y1128, y3562, y0983, y3233, y3831, y1068, y3888, y3886, y0167, y4097, y3902, y3890, y3889, y0166, y1485, y3887

Subsystem: Starch and sucrose metabolism